MegaModel for ASV00120 from 4 GCFs (ModelSEED/ProjectNotebooks): Oxidative Phosphorylation
Organism: an organism or community that the file does not name
5 reactions and 4 genes.
The model file names no subsystems; reactions are grouped by the subsystem or pathway that their identifiers have in BiGG, VMH, KEGG or MetaCyc, so a group may be only a fragment of its pathway.

1. fumarate reductase (FRD7), EC 1.3.99.1
   Ubiquinol-8 + Fumarate -> Ubiquinone-8 + Succinate  (cytosol)

2. D-lactate dehydrogenase (LDH_D2), EC 1.1.2.4
   D-lactate + Ubiquinone-8 -> Pyruvate + Ubiquinol-8  (cytosol)
   Genes: HMPREF1025_RS14180
   MetaNetX MNXR69308

3. L-Lactate dehydrogenase (ubiquinone) (L_LACD2), EC 1.1.2.3
   L-lactate + Ubiquinone-8 -> Pyruvate + Ubiquinol-8  (cytosol)
   Genes: HMPREF1025_RS01165
   MetaNetX MNXR55668

4. L-Lactate dehydrogenase (menaquinone) (L_LACD3), EC 1.1.2.3
   Menaquinone 8 + L-lactate -> Menaquinol 8 + Pyruvate  (cytosol)
   Genes: HMPREF1025_RS01165
   MetaNetX MNXR69304

5. nitrite Reductase (NADH) (NTRIR2x), EC 1.7.1.15
   Nitrite + 5 H+ + 3 NADH -> 2 H2O + 3 NAD+ + Ammonium  (cytosol)
   Genes: HMPREF1025_RS02460 or HMPREF1025_RS02455
   MetaNetX MNXR83471

Genes: HMPREF1025_RS14180, HMPREF1025_RS01165, HMPREF1025_RS02460, HMPREF1025_RS02455